One subsystem of AGORA2 Staphylococcus aureus M1544, a genome-scale metabolic model of Staphylococcus aureus M1544, version 2.01: 8 reactions and 8 genes.

1. L-alanine dehydrogenase, EC 1.4.1.1
   L-alanine + H2O + NAD+ -> H+ + NADH + Ammonium + Pyruvate  (cytosol)
   Genes: 1158502.3.1421.peg or 1158502.3.1688.peg

2. Alanine Racemase, EC 5.1.1.1
   L-alanine <-> D-alanine  (cytosol)
   Genes: 1158502.3.2042.peg
   Rhea 20252; KEGG R00401; MetaNetX MNXR95693

3. D-alanine--D-alanine ligase (EC 6.3.2.4)
   2 D-alanine + ATP -> ADP + D-Alanyl-D-alanine + H+ + phosphate  (cytosol)
   MetaNetX MNXR614

4. Argininosuccinate Lyase, EC 4.3.2.1
   N(omega)-(L-Arginino)succinate <-> L-arginine + Fumarate  (cytosol)
   Genes: 1158502.3.1896_25.peg or 1158502.3.858_26.peg
   Rhea 24023; KEGG R01086; MetaNetX MNXR95948

5. Argininosuccinate Synthase, EC 6.3.4.5
   L-aspartate + ATP + L-citrulline -> AMP + N(omega)-(L-Arginino)succinate + H+ + Diphosphate  (cytosol)
   Genes: 1158502.3.859_23.peg
   Rhea 10935; KEGG R01954; MetaNetX MNXR95949

6. Asparagine Synthase (Glutamine-Hydrolysing), EC 6.3.5.4
   L-aspartate + ATP + L-glutamine + H2O -> AMP + L-asparagine + L-glutamate + H+ + Diphosphate  (cytosol)
   Rhea 12231; KEGG R00578; MetaNetX MNXR96059

7. L-Asparagine Amidohydrolase / Cyanoamino Acid Metabolism / Nitrogen Metabolism Ec:3.5.1.1 Ec:3.5.1.38
   L-asparagine + H2O -> L-aspartate + Ammonium  (cytosol)
   Genes: 1158502.3.1459_15.peg
   MetaNetX MNXR81754

8. Aspartate Transaminase, EC 2.6.1.1
   2-Oxoglutarate + L-aspartate <-> L-glutamate + Oxaloacetate  (cytosol)
   Genes: 1158502.3.1925.peg
   Rhea 21827; KEGG R00355; MetaNetX MNXR96079

Subsystem: Alanine and aspartate metabolism